One subsystem of BiGGr 562_54942, a genome-scale metabolic model of Escherichia coli (genome 562.54942): 301 reactions and 274 genes (part 2 of 2).
The model file names no subsystems; reactions are grouped by the subsystem or pathway that their identifiers have in BiGG, VMH, KEGG or MetaCyc, so a group may be only a fragment of its pathway.

159. L-methionine S-oxide transport via ABC system (periplasm)
   ATP(4-) [cytosol] + H2O [cytosol] + L-methionine (S)-S-oxide [periplasm] => ADP(3-) [cytosol] + hydron [cytosol] + L-methionine (S)-S-oxide [cytosol] + phosphate [cytosol]

160. isethionate transport via ABC system (periplasm)
   ATP(4-) [cytosol] + H2O [cytosol] + isethionate [periplasm] => ADP(3-) [cytosol] + hydron [cytosol] + isethionate [cytosol] + phosphate [cytosol]
   Genes: (ECAGCDON_00266 and ECAGCDON_00267 and ECAGCDON_00268) or (ECAGCDON_00834 and ECAGCDON_00835 and ECAGCDON_00837)

161. Na+/myo-inositol symporter (periplasm)
   myo-inositol [periplasm] + sodium(1+) [periplasm] => myo-inositol [cytosol] + sodium(1+) [cytosol]
   Genes: ECAGCDON_03599

162. L-methionine R-oxide transport via ABC system (periplasm)
   ATP(4-) [cytosol] + H2O [cytosol] + L-methionine (R)-S-oxide [periplasm] => ADP(3-) [cytosol] + hydron [cytosol] + L-methionine (R)-S-oxide [cytosol] + phosphate [cytosol]

163. methanesulfonate transport via ABC system (periplasm)
   ATP(4-) [cytosol] + H2O [cytosol] + methanesulfonate [periplasm] => ADP(3-) [cytosol] + hydron [cytosol] + methanesulfonate [cytosol] + phosphate [cytosol]
   Genes: ECAGCDON_00834 and ECAGCDON_00837 and ECAGCDON_00835

164. maltose transport via ABC system (periplasm), EC 3.6.3.19
   ATP(4-) [cytosol] + H2O [cytosol] + maltose [periplasm] => ADP(3-) [cytosol] + hydron [cytosol] + maltose [cytosol] + phosphate [cytosol]
   Genes: ECAGCDON_03953 and ECAGCDON_03956 and ECAGCDON_03952 and ECAGCDON_03954

165. Mannose-6-phosphate transport via phosphate antiport (periplasm)
   alpha-D-mannose 6-phosphate(2-) [periplasm] + 2 phosphate [cytosol] => alpha-D-mannose 6-phosphate(2-) [cytosol] + 2 phosphate [periplasm]
   Genes: ECAGCDON_03585

166. 2-O-alpha-mannosyl-D-glycerate transport via PEP:Pyr PTS (periplasm)
   2-(alpha-D-mannosyl)-D-glycerate [periplasm] + phosphonatoenolpyruvate [cytosol] => 2-O-(6-phospho-alpha-D-mannosyl)-D-glycerate [cytosol] + pyruvate [cytosol]
   Genes: ECAGCDON_02335 and ECAGCDON_00631 and ECAGCDON_02336

167. Cobinamide transport via ABC system (uptake, periplasm), EC 3.6.3.33
   ATP(4-) [cytosol] + cobinamide [periplasm] + H2O [cytosol] => ADP(3-) [cytosol] + cobinamide [cytosol] + hydron [cytosol] + phosphate [cytosol]
   Genes: ECAGCDON_01625 and ECAGCDON_00151 and ECAGCDON_01623

168. mannitol transport via PEP:Pyr PTS (periplasm)
   D-mannitol [periplasm] + phosphonatoenolpyruvate [cytosol] => D-mannitol 1-phosphate(2-) [cytosol] + pyruvate [cytosol]
   Genes: (ECAGCDON_02335 and ECAGCDON_03515 and ECAGCDON_02336) or (ECAGCDON_02335 and ECAGCDON_02851 and ECAGCDON_02850 and ECAGCDON_02336) or (ECAGCDON_02335 and ECAGCDON_02621 and ECAGCDON_02619 and ECAGCDON_02620 and ECAGCDON_02336)

169. NMN permease (periplasm)
   NMN(-) [periplasm] => NMN(-) [cytosol]
   Genes: ECAGCDON_00652

170. Pantothenate sodium symporter (periplasm)
   sodium(1+) [periplasm] + (R)-pantothenate [periplasm] => sodium(1+) [cytosol] + (R)-pantothenate [cytosol]
   Genes: ECAGCDON_03165

171. L-proline transport via ABC system (periplasm)
   ATP(4-) [cytosol] + H2O [cytosol] + L-proline [periplasm] => ADP(3-) [cytosol] + hydron [cytosol] + phosphate [cytosol] + L-proline [cytosol]
   Genes: ECAGCDON_02593 and ECAGCDON_02594 and ECAGCDON_02595

172. Na+/Proline-L symporter (periplasm)
   sodium(1+) [periplasm] + L-proline [periplasm] => sodium(1+) [cytosol] + L-proline [cytosol]
   Genes: ECAGCDON_00919

173. putrescine transport via ABC system (periplasm), EC 3.6.3.31
   ATP(4-) [cytosol] + H2O [cytosol] + 1,4-butanediammonium [periplasm] => ADP(3-) [cytosol] + hydron [cytosol] + phosphate [cytosol] + 1,4-butanediammonium [cytosol]
   Genes: (ECAGCDON_00755 and ECAGCDON_00756 and ECAGCDON_00758 and ECAGCDON_00757) or (ECAGCDON_01351 and ECAGCDON_01353 and ECAGCDON_01352 and ECAGCDON_01354) or (ECAGCDON_01025 and ECAGCDON_01026 and ECAGCDON_01024 and ECAGCDON_01023)

174. Adenosylcobalamin transport via ABC system (periplasm)
   cobamamide [periplasm] + ATP(4-) [cytosol] + H2O [cytosol] => cobamamide [cytosol] + ADP(3-) [cytosol] + hydron [cytosol] + phosphate [cytosol]
   Genes: ECAGCDON_01623 and ECAGCDON_00151 and ECAGCDON_01625

175. L-carnitine transport via ABC system (periplasm)
   ATP(4-) [cytosol] + (R)-carnitine [periplasm] + H2O [cytosol] => ADP(3-) [cytosol] + (R)-carnitine [cytosol] + hydron [cytosol] + phosphate [cytosol]
   Genes: ECAGCDON_02595 and ECAGCDON_02593 and ECAGCDON_02594

176. crotonobetaine transport via ABC system (periplasm)
   ATP(4-) [cytosol] + (E)-4-(trimethylammonio)but-2-enoate [periplasm] + H2O [cytosol] => ADP(3-) [cytosol] + (E)-4-(trimethylammonio)but-2-enoate [cytosol] + hydron [cytosol] + phosphate [cytosol]
   Genes: ECAGCDON_02594 and ECAGCDON_02593 and ECAGCDON_02595

177. D-ribose transport via ABC system (periplasm), EC 3.6.3.17
   ATP(4-) [cytosol] + H2O [cytosol] + D-ribofuranose [periplasm] => ADP(3-) [cytosol] + hydron [cytosol] + phosphate [cytosol] + D-ribofuranose [cytosol]
   Genes: (ECAGCDON_04157 and ECAGCDON_04155 and ECAGCDON_04156 and ECAGCDON_04158) or (ECAGCDON_03670 and ECAGCDON_03671 and ECAGCDON_03669 and ECAGCDON_03668) or (ECAGCDON_04014 and ECAGCDON_04012 and ECAGCDON_04013)

178. Glycerol-3-phosphate : phosphate antiporter (periplasm)
   sn-glycerol 3-phosphate(2-) [periplasm] + phosphate [cytosol] => sn-glycerol 3-phosphate(2-) [cytosol] + phosphate [periplasm]
   Genes: ECAGCDON_02155

179. glycolate transport via sodium symport (periplasm)
   glycolate [periplasm] + sodium(1+) [periplasm] => glycolate [cytosol] + sodium(1+) [cytosol]
   Genes: ECAGCDON_03991

180. glycerol transport via channel (periplasm)
   glycerol [cytosol] <=> glycerol [periplasm]
   Genes: ECAGCDON_03847

181. H2O transport via diffusion (periplasm)
   H2O [periplasm] <=> H2O [cytosol]
   Genes: ECAGCDON_00776

182. L-glutamine transport via ABC system (periplasm), EC 3.6.3.21
   ATP(4-) [cytosol] + L-glutamine [periplasm] + H2O [cytosol] => ADP(3-) [cytosol] + L-glutamine [cytosol] + hydron [cytosol] + phosphate [cytosol]
   Genes: ECAGCDON_00712 and ECAGCDON_00710 and ECAGCDON_00711

183. L-glutamate transport via ABC system (periplasm), EC 3.6.3.21
   ATP(4-) [cytosol] + L-glutamate(1-) [periplasm] + H2O [cytosol] => ADP(3-) [cytosol] + L-glutamate(1-) [cytosol] + hydron [cytosol] + phosphate [cytosol]
   Genes: ECAGCDON_00556 and ECAGCDON_00558 and ECAGCDON_00557 and ECAGCDON_00555

184. L-histidine transport via ABC system (periplasm), EC 3.6.3.21
   ATP(4-) [cytosol] + H2O [cytosol] + L-histidine zwitterion [periplasm] => ADP(3-) [cytosol] + hydron [cytosol] + L-histidine zwitterion [cytosol] + phosphate [cytosol]
   Genes: ECAGCDON_02225 and ECAGCDON_02224 and ECAGCDON_02226 and ECAGCDON_02227

185. Na+/glutamate symport (periplasm)
   L-glutamate(1-) [periplasm] + sodium(1+) [periplasm] => L-glutamate(1-) [cytosol] + sodium(1+) [cytosol]
   Genes: ECAGCDON_03570

186. Glyceraldehyde facilitated diffusion (periplasm)
   D-glyceraldehyde [periplasm] <=> D-glyceraldehyde [cytosol]
   Genes: ECAGCDON_03847

187. D-glucose transport via PEP:Pyr PTS (periplasm)
   D-glucopyranose [periplasm] + phosphonatoenolpyruvate [cytosol] => D-glucopyranose 6-phosphate(2-) [cytosol] + pyruvate [cytosol]
   Genes: (ECAGCDON_01532 and ECAGCDON_02335 and ECAGCDON_02337 and ECAGCDON_02336) or (ECAGCDON_01001 and ECAGCDON_02336 and ECAGCDON_02335 and ECAGCDON_02337) or (ECAGCDON_01733 and ECAGCDON_02335 and ECAGCDON_01732 and ECAGCDON_01731 and ECAGCDON_02336)

188. Urea transport via facilitate diffusion (periplasm)
   carbamimidic acid [periplasm] <=> carbamimidic acid [cytosol]
   Genes: ECAGCDON_03847

189. sn-Glycerol 3-phosphate transport via ABC system (periplasm), EC 3.6.3.20
   ATP(4-) [cytosol] + sn-glycerol 3-phosphate(2-) [periplasm] + H2O [cytosol] => ADP(3-) [cytosol] + sn-glycerol 3-phosphate(2-) [cytosol] + hydron [cytosol] + phosphate [cytosol]
   Genes: ECAGCDON_03360 and ECAGCDON_03359 and ECAGCDON_03361 and ECAGCDON_03358

190. D-galactose transport via ABC system (periplasm), EC 3.6.3.17
   ATP(4-) [cytosol] + alpha-D-galactose [periplasm] + H2O [cytosol] => ADP(3-) [cytosol] + alpha-D-galactose [cytosol] + hydron [cytosol] + phosphate [cytosol]
   Genes: (ECAGCDON_02062 and ECAGCDON_02063 and ECAGCDON_02064) or (ECAGCDON_04155 and ECAGCDON_04157 and ECAGCDON_04156 and ECAGCDON_04158)

191. arsenite efflux via ATP hydrolysis (periplasm), EC 3.6.3.16
   arsenite(3-) [cytosol] + ATP(4-) [cytosol] + H2O [cytosol] => ADP(3-) [cytosol] + arsenite(3-) [periplasm] + hydron [cytosol] + phosphate [cytosol]
   Genes: ECAGCDON_03412

192. cellobiose transport via PEP:Pyr PTS
   cellobiose [extracellular space] + phosphonatoenolpyruvate [cytosol] => 6-phosphonato-beta-D-glucosyl-(1->4)-D-glucose(2-) [cytosol] + pyruvate [cytosol]
   Genes: (ECAGCDON_02632 and ECAGCDON_02336 and ECAGCDON_02335) or (ECAGCDON_02336 and ECAGCDON_01652 and ECAGCDON_01651 and ECAGCDON_01650 and ECAGCDON_02335)

193. D-mannose transport via PEP:Pyr PTS (periplasm)
   D-mannopyranose [periplasm] + phosphonatoenolpyruvate [cytosol] => alpha-D-mannose 6-phosphate(2-) [cytosol] + pyruvate [cytosol]
   Genes: ECAGCDON_01733 and ECAGCDON_01732 and ECAGCDON_01731 and ECAGCDON_02336 and ECAGCDON_02335

194. maltose transport via PEP:Pyr PTS (periplasm)
   maltose [periplasm] + phosphonatoenolpyruvate [cytosol] => alpha-maltose 6'-phosphate(2-) [cytosol] + pyruvate [cytosol]
   Genes: ECAGCDON_01532 and ECAGCDON_02337 and ECAGCDON_02335 and ECAGCDON_02336

195. D-cysteine uptake via ABC system (periplasm)
   ATP(4-) [cytosol] + D-cysteine zwitterion [periplasm] + H2O [cytosol] => ADP(3-) [cytosol] + D-cysteine zwitterion [cytosol] + hydron [cytosol] + phosphate [cytosol]

196. D-glucose transport via ABC system (periplasm), EC 3.6.3.17
   ATP(4-) [cytosol] + D-glucopyranose [periplasm] + H2O [cytosol] => ADP(3-) [cytosol] + D-glucopyranose [cytosol] + hydron [cytosol] + phosphate [cytosol]
   Genes: ECAGCDON_02063 and ECAGCDON_02062 and ECAGCDON_02064

197. O-Acetyl-L-serine export via facilitated transport
   O-acetyl-L-serine [cytosol] => O-acetyl-L-serine [periplasm]
   Genes: ECAGCDON_02501 or ECAGCDON_01443

198. sn-glycerol-3-phosphoglycerol transport via ABC system (periplasm)
   ATP(4-) [cytosol] + sn-glycero-3-phosphoglycerol(1-) [periplasm] + H2O [cytosol] => ADP(3-) [cytosol] + sn-glycero-3-phosphoglycerol(1-) [cytosol] + hydron [cytosol] + phosphate [cytosol]
   Genes: ECAGCDON_03358 and ECAGCDON_03359 and ECAGCDON_03361 and ECAGCDON_03360

199. sn-glycerol-3-phosphoethanolamine transport via ABC system (periplasm)
   ATP(4-) [cytosol] + 1-(sn-glycero-3-O-phosphonato)-1D-myo-inositol [periplasm] + H2O [cytosol] => ADP(3-) [cytosol] + 1-(sn-glycero-3-O-phosphonato)-1D-myo-inositol [cytosol] + hydron [cytosol] + phosphate [cytosol]
   Genes: ECAGCDON_03358 and ECAGCDON_03359 and ECAGCDON_03361 and ECAGCDON_03360

200. sn-glycerol-3-phosphoserine transport via ABC system (periplasm)
   ATP(4-) [cytosol] + sn-glycero-3-phosphoserine(1-) [periplasm] + H2O [cytosol] => ADP(3-) [cytosol] + sn-glycero-3-phosphoserine(1-) [cytosol] + hydron [cytosol] + phosphate [cytosol]
   Genes: ECAGCDON_03358 and ECAGCDON_03359 and ECAGCDON_03361 and ECAGCDON_03360

201. phosphatidate transport via ABC system (n-C16:0, periplasm)
   ATP(4-) [cytosol] + H2O [cytosol] + 1,2-dihexadecanoyl-sn-glycerol-3-phosphate(2-) [cytosol] => ADP(3-) [cytosol] + hydron [cytosol] + 1,2-dihexadecanoyl-sn-glycerol-3-phosphate(2-) [periplasm] + phosphate [cytosol]
   Genes: ECAGCDON_00815

202. D-alanyl-D-alanine (DalaDala) transport via ABC system (periplasm)
   D-alanyl-D-alanine zwitterion [periplasm] + ATP(4-) [cytosol] + H2O [cytosol] => ADP(3-) [cytosol] + D-alanyl-D-alanine zwitterion [cytosol] + hydron [cytosol] + phosphate [cytosol]
   Genes: (ECAGCDON_03457 and ECAGCDON_03455 and ECAGCDON_03456 and ECAGCDON_03453 and ECAGCDON_03454) or (ECAGCDON_01398 and ECAGCDON_01397 and ECAGCDON_01394 and ECAGCDON_01396 and ECAGCDON_01395)

203. sn-glycerol-3-phosphoethanolamine transport via ABC system (periplasm)
   ATP(4-) [cytosol] + glycerophosphatidylethanolamine [periplasm] + H2O [cytosol] => ADP(3-) [cytosol] + glycerophosphatidylethanolamine [cytosol] + hydron [cytosol] + phosphate [cytosol]
   Genes: ECAGCDON_03358 and ECAGCDON_03359 and ECAGCDON_03361 and ECAGCDON_03360

204. sn-glycerol-3-phosphocholine transport via ABC system (periplasm)
   ATP(4-) [cytosol] + choline alfoscerate [periplasm] + H2O [cytosol] => ADP(3-) [cytosol] + choline alfoscerate [cytosol] + hydron [cytosol] + phosphate [cytosol]
   Genes: ECAGCDON_03358 and ECAGCDON_03359 and ECAGCDON_03361 and ECAGCDON_03360

205. 1,2 diacylglycerol transport via flipping (periplasm to cytoplasm, n-C14:1)
   1,2-di-(7Z-tetradecenoyl)-sn-glycerol [periplasm] => 1,2-di-(7Z-tetradecenoyl)-sn-glycerol [cytosol]

206. L-Prolinylglycine (Pro-Gly) transport via ABC system (periplasm)
   ATP(4-) [cytosol] + H2O [cytosol] + L-prolinylglycine zwitterion [periplasm] => ADP(3-) [cytosol] + hydron [cytosol] + phosphate [cytosol] + L-prolinylglycine zwitterion [cytosol]
   Genes: ECAGCDON_03457 and ECAGCDON_03455 and ECAGCDON_03453 and ECAGCDON_03454 and ECAGCDON_03456

207. Fructose transport via PEP:Pyr PTS (f6p generating) (periplasm)
   beta-D-fructofuranose [periplasm] + phosphonatoenolpyruvate [cytosol] => beta-D-fructofuranose 6-phosphate(2-) [cytosol] + pyruvate [cytosol]
   Genes: ECAGCDON_01732 and ECAGCDON_01731 and ECAGCDON_02336 and ECAGCDON_01733 and ECAGCDON_02335

208. Glucose-6-phosphate transport via phosphate antiport (periplasm)
   D-glucopyranose 6-phosphate(2-) [periplasm] + 2 phosphate [cytosol] => D-glucopyranose 6-phosphate(2-) [cytosol] + 2 phosphate [periplasm]
   Genes: ECAGCDON_03585

209. (S)-Propane-1,2-diol facilitated transport (periplasm)
   (S)-propane-1,2-diol [periplasm] <=> (S)-propane-1,2-diol [cytosol]

210. D-glucosamine transport via PEP:Pyr PTS (periplasm)
   2-ammonio-2-deoxy-D-glucopyranose [periplasm] + phosphonatoenolpyruvate [cytosol] => alpha-D-glucosamine 6-phosphate(1-) [cytosol] + pyruvate [cytosol]
   Genes: ECAGCDON_02335 and ECAGCDON_02336 and ECAGCDON_01733 and ECAGCDON_01731 and ECAGCDON_01732

211. (R)-Propane-1,2-diol facilitated transport (periplasm)
   (R)-propane-1,2-diol [periplasm] <=> (R)-propane-1,2-diol [cytosol]

212. KDO(2)-lipid IV A transport via ABC system (periplasm)
   ATP(4-) [cytosol] + H2O [cytosol] + (KDO)2-lipid IVA(6-) [cytosol] => ADP(3-) [cytosol] + hydron [cytosol] + (KDO)2-lipid IVA(6-) [periplasm] + phosphate [cytosol]
   Genes: ECAGCDON_00815

213. Fructose-6-phosphate transport via phosphate antiport (periplasm)
   beta-D-fructofuranose 6-phosphate(2-) [periplasm] + 2 phosphate [cytosol] => beta-D-fructofuranose 6-phosphate(2-) [cytosol] + 2 phosphate [periplasm]
   Genes: ECAGCDON_03585

214. propanal transport via channel (periplasm)
   propanal [cytosol] <=> propanal [periplasm]

215. D-Glucosamine 6-phosphate transport via phosphate antiport (periplasm)
   alpha-D-glucosamine 6-phosphate(1-) [periplasm] + 2 phosphate [cytosol] => alpha-D-glucosamine 6-phosphate(1-) [cytosol] + 2 phosphate [periplasm]
   Genes: ECAGCDON_03585

216. phosphatidylethanolamine transport via ABC system (n-C16:0, periplasm)
   ATP(4-) [cytosol] + H2O [cytosol] + 1,2-dihexadecanoyl-sn-glycero-3-phosphoethanolamine zwitterion [cytosol] => ADP(3-) [cytosol] + hydron [cytosol] + 1,2-dihexadecanoyl-sn-glycero-3-phosphoethanolamine zwitterion [periplasm] + phosphate [cytosol]
   Genes: ECAGCDON_00815

217. 1,2 diacylglycerol transport via flipping (periplasm to cytoplasm, n-C14:0)
   1,2 ditetradecanoylglycerol [periplasm] => 1,2 ditetradecanoylglycerol [cytosol]

218. 1,2 diacylglycerol transport via flipping (periplasm to cytoplasm, n-C16:0)
   1,2-dipalmitoyl-sn-glycerol [periplasm] => 1,2-dipalmitoyl-sn-glycerol [cytosol]

219. 1,2 diacylglycerol transport via flipping (periplasm to cytoplasm, n-C18:0)
   1,2-dioctadecanoyl-sn-glycerol [periplasm] => 1,2-dioctadecanoyl-sn-glycerol [cytosol]

220. phosphatidate transport via ABC system (n-C14:0, periplasm)
   ATP(4-) [cytosol] + H2O [cytosol] + 1,2-dimyrsitoylphosphatidate(2-) [cytosol] => ADP(3-) [cytosol] + hydron [cytosol] + 1,2-dimyrsitoylphosphatidate(2-) [periplasm] + phosphate [cytosol]
   Genes: ECAGCDON_00815

221. 1,2 diacylglycerol transport via flipping (periplasm to cytoplasm, n-C12:0)
   1,2-dilauroyl-sn-glycerol [periplasm] => 1,2-dilauroyl-sn-glycerol [cytosol]

222. 2-Acyl-sn-glycero-3-phosphoethanolamine (n-C14:0) transporter via facilitated diffusion (periplasm)
   PE(0:0/14:0) [periplasm] => PE(0:0/14:0) [cytosol]
   Genes: ECAGCDON_02754

223. 2-Acyl-sn-glycero-3-phosphoethanolamine (n-C16:0) transporter via facilitated diffusion (periplasm)
   2-hexadecanoyl-sn-glycero-3-phosphoethanolamine zwitterion [periplasm] => 2-hexadecanoyl-sn-glycero-3-phosphoethanolamine zwitterion [cytosol]
   Genes: ECAGCDON_02754

224. 2-Acyl-sn-glycero-3-phosphoethanolamine (n-C18:0) transporter via facilitated diffusion (periplasm)
   2-octadecanoyl-sn-glycero-3-phosphoethanolamine [periplasm] => 2-octadecanoyl-sn-glycero-3-phosphoethanolamine [cytosol]
   Genes: ECAGCDON_02754

225. phosphatidylethanolamine transport via ABC system (n-C18:0, periplasm)
   ATP(4-) [cytosol] + H2O [cytosol] + 1,2-distearoylphosphatidylethanolamine zwitterion [cytosol] => ADP(3-) [cytosol] + hydron [cytosol] + 1,2-distearoylphosphatidylethanolamine zwitterion [periplasm] + phosphate [cytosol]
   Genes: ECAGCDON_00815

226. L-Cysteinylglycine (Cys-Gly) transport via ABC system (periplasm)
   ATP(4-) [cytosol] + L-cysteinylglycine zwitterion [periplasm] + H2O [cytosol] => ADP(3-) [cytosol] + L-cysteinylglycine zwitterion [cytosol] + hydron [cytosol] + phosphate [cytosol]
   Genes: ECAGCDON_03457 and ECAGCDON_03455 and ECAGCDON_03456 and ECAGCDON_03453 and ECAGCDON_03454

227. 1,2 diacylglycerol transport via flipping (periplasm to cytoplasm, n-C16:1)
   1,2-di-palmitoleoyl-2-sn-glycerol [periplasm] => 1,2-di-palmitoleoyl-2-sn-glycerol [cytosol]

228. 1,2 diacylglycerol transport via flipping (periplasm to cytoplasm, n-C18:1)
   1,2-di-[(11Z)-octadecenoyl]glycerol [periplasm] => 1,2-di-[(11Z)-octadecenoyl]glycerol [cytosol]

229. Na+/Propionate symporter (periplasm)
   sodium(1+) [periplasm] + propionate [periplasm] => sodium(1+) [cytosol] + propionate [cytosol]
   Genes: ECAGCDON_00919

230. D-xylonate reversible tranposrt (periplasm)
   D-xylonate [periplasm] <=> D-xylonate [cytosol]

231. 2-Deoxy-D-glucose transport via PEP:Pyr PTS (periplasm)
   2-deoxy-D-glucopyranose [periplasm] + phosphonatoenolpyruvate [cytosol] => 2-deoxy-D-glucopyranose 6-phosphate(2-) [cytosol] + pyruvate [cytosol]
   Genes: ECAGCDON_02335 and ECAGCDON_01731 and ECAGCDON_01733 and ECAGCDON_02336 and ECAGCDON_01732

232. arbutin transport via PEP:Pyr PTS (periplasm)
   hydroquinone O-beta-D-glucopyranoside [periplasm] + phosphonatoenolpyruvate [cytosol] => arbutin 6-phosphate(2-) [cytosol] + pyruvate [cytosol]
   Genes: (ECAGCDON_03642 and ECAGCDON_02336 and ECAGCDON_02335) or (ECAGCDON_02632 and ECAGCDON_02336 and ECAGCDON_02335)

233. pyridoxal import
   pyridoxal [periplasm] => pyridoxal [cytosol]

234. Na+/ 2,3-Dioxo-L-gulonate symport (periplasm)
   2,3-diketogulonate [periplasm] + sodium(1+) [periplasm] => 2,3-diketogulonate [cytosol] + sodium(1+) [cytosol]
   Genes: ECAGCDON_03492 and ECAGCDON_03494 and ECAGCDON_03493

235. pyridoxine import
   pyridoxine [periplasm] => pyridoxine [cytosol]

236. pyridoxamine import
   pyridoxaminium(1+) [periplasm] => pyridoxaminium(1+) [cytosol]

237. chitobiose transport via PEP:Pyr PTS (periplasm)
   N,N'-diacetylchitobiose [periplasm] + phosphonatoenolpyruvate [cytosol] => diacetylchitobiose-6'-phosphate(2-) [cytosol] + pyruvate [cytosol]
   Genes: ECAGCDON_01652 and ECAGCDON_01651 and ECAGCDON_01650 and ECAGCDON_02335 and ECAGCDON_02336

238. F- efflux transport
   fluoride [cytosol] => fluoride [periplasm]
   Genes: ECAGCDON_00527

239. 2,3-dihydroxypropane 1-sulfonate transporter
   3-sulfopropanediol(1-) [cytosol] => 3-sulfopropanediol(1-) [periplasm]
   Genes: ECAGCDON_03794

240. sulfoquinovose transporter
   6-sulfo-alpha-D-quinovose(1-) [periplasm] => 6-sulfo-alpha-D-quinovose(1-) [cytosol]
   Genes: ECAGCDON_03793

241. Quinate transport (periplasm)
   (-)-quinic acid [periplasm] <=> (-)-quinic acid [cytosol]

242. sn-Glycerol 2-phosphate transport via ABC system (periplasm)
   ATP(4-) [cytosol] + glycerol 2-phosphate(2-) [periplasm] + H2O [cytosol] => ADP(3-) [cytosol] + glycerol 2-phosphate(2-) [cytosol] + hydron [cytosol] + phosphate [cytosol]
   Genes: ECAGCDON_03358 and ECAGCDON_03361 and ECAGCDON_03359 and ECAGCDON_03360

243. cystine efflux transport
   L-cystine [cytosol] => L-cystine [periplasm]
   Genes: ECAGCDON_03863

244. pseudouridine transport via permease
   pseudouridine [periplasm] => pseudouridine [cytosol]
   Genes: ECAGCDON_02078

245. Methane Transport(periplasm)
   methane [cytosol] => methane [periplasm]

246. copper transport out via permease (no H+)
   copper(1+) [cytosol] => copper(1+) [periplasm]
   Genes: ECAGCDON_03199 or ECAGCDON_00364 or ECAGCDON_01241 or ECAGCDON_00475 or ECAGCDON_04088 or ECAGCDON_02842 or ECAGCDON_00709

247. CO2 transporter via diffusion (periplasm)
   CO2 [periplasm] <=> CO2 [cytosol]
   Genes: none (spontaneous)

248. acetaldehyde reversible transport (periplasm)
   acetaldehyde [periplasm] <=> acetaldehyde [cytosol]
   Genes: none (spontaneous)

249. formaldehyde transport via diffusion (periplasm)
   formaldehyde [periplasm] <=> formaldehyde [cytosol]
   Genes: none (spontaneous)

250. h2s transport (periplasm)
   hydrogen sulfide [cytosol] => hydrogen sulfide [periplasm]
   Genes: none (spontaneous)

251. hydrogen transport diffusion (periplasm)
   dihydrogen [periplasm] <=> dihydrogen [cytosol]
   Genes: none (spontaneous)

252. Methanol reversible transport via diffusion (periplasm)
   methanol [periplasm] <=> methanol [cytosol]
   Genes: none (spontaneous)

253. ethanol reversible transport via diffusion (periplasm)
   ethanol [periplasm] <=> ethanol [cytosol]
   Genes: none (spontaneous)

254. Dimethyl sulfoxide transport via diffusion (periplasm)
   dimethyl sulfoxide [periplasm] <=> dimethyl sulfoxide [cytosol]
   Genes: none (spontaneous)

255. Galactitol transport via PEP:Pyr PTS (periplasm)
   galactitol [periplasm] + phosphonatoenolpyruvate [cytosol] => galactitol 1-phosphate(2-) [cytosol] + pyruvate [cytosol]
   Genes: GAP

256. methylpshophonic acid abc transporter
   ATP(4-) [cytosol] + H2O [cytosol] + methylphosphonate(1-) [periplasm] => ADP(3-) [cytosol] + hydron [cytosol] + methylphosphonate(1-) [cytosol] + phosphate [cytosol]
   Genes: GAP

257. L-valine transport via ABC system (periplasm)
   ATP(4-) [cytosol] + H2O [cytosol] + L-valine zwitterion [periplasm] => ADP(3-) [cytosol] + hydron [cytosol] + phosphate [cytosol] + L-valine zwitterion [cytosol]
   Genes: ECAGCDON_03365 and ECAGCDON_03364 and ECAGCDON_03368 and ECAGCDON_03363 and ECAGCDON_03362

258. L-valine transport out via proton antiport (periplasm)
   hydron [periplasm] + L-valine zwitterion [cytosol] => hydron [cytosol] + L-valine zwitterion [periplasm]
   Genes: (ECAGCDON_02599 and ECAGCDON_02598) or ECAGCDON_04068

259. L-valine reversible transport via proton symport (periplasm)
   hydron [periplasm] + L-valine zwitterion [periplasm] => hydron [cytosol] + L-valine zwitterion [cytosol]
   Genes: ECAGCDON_00301

260. L-alanine transport via ABC system (periplasm)
   L-alanine [periplasm] + ATP(4-) [cytosol] + H2O [cytosol] => ADP(3-) [cytosol] + L-alanine [cytosol] + hydron [cytosol] + phosphate [cytosol]
   Genes: ECAGCDON_03362 and ECAGCDON_03364 and ECAGCDON_03363 and ECAGCDON_03368 and ECAGCDON_03365

261. L-alanine export via facilited diffusion
   L-alanine [cytosol] => L-alanine [periplasm]
   Genes: ECAGCDON_02586

262. L-alanine transport in via sodium symport (periplasm)
   L-alanine [periplasm] + sodium(1+) [periplasm] => L-alanine [cytosol] + sodium(1+) [cytosol]
   Genes: ECAGCDON_00006

263. L-alanine transport in via proton symport (periplasm)
   L-alanine [periplasm] + hydron [periplasm] => L-alanine [cytosol] + hydron [cytosol]
   Genes: ECAGCDON_04137 or ECAGCDON_04057

264. L-cysteine uptake via ABC system (periplasm), EC 3.6.3.21
   ATP(4-) [cytosol] + L-cysteine zwitterion [periplasm] + H2O [cytosol] => ADP(3-) [cytosol] + L-cysteine zwitterion [cytosol] + hydron [cytosol] + phosphate [cytosol]
   Genes: ECAGCDON_01832 and ECAGCDON_01834 and ECAGCDON_01831

265. L-cysteine export via ABC system (cytoplasm to periplasm), EC 3.6.3.21
   ATP(4-) [cytosol] + L-cysteine zwitterion [cytosol] + H2O [cytosol] => ADP(3-) [cytosol] + L-cysteine zwitterion [periplasm] + hydron [cytosol] + phosphate [cytosol]
   Genes: ECAGCDON_00788 and ECAGCDON_00787

266. L-cysteine export via facilitated transport
   L-cysteine zwitterion [cytosol] => L-cysteine zwitterion [periplasm]
   Genes: ECAGCDON_02501 or ECAGCDON_01443

267. L-leucine transport via ABC system (periplasm)
   ATP(4-) [cytosol] + H2O [cytosol] + L-leucine zwitterion [periplasm] => ADP(3-) [cytosol] + hydron [cytosol] + L-leucine zwitterion [cytosol] + phosphate [cytosol]
   Genes: (ECAGCDON_03363 and ECAGCDON_03368 and ECAGCDON_03365 and ECAGCDON_03362 and ECAGCDON_03364) or (ECAGCDON_03366 and ECAGCDON_03364 and ECAGCDON_03363 and ECAGCDON_03365 and ECAGCDON_03362)

268. L-leucine transport out via proton antiport (periplasm)
   hydron [periplasm] + L-leucine zwitterion [cytosol] => hydron [cytosol] + L-leucine zwitterion [periplasm]
   Genes: ECAGCDON_01711 or ECAGCDON_04068

269. L-leucine reversible transport via proton symport (periplasm)
   hydron [periplasm] + L-leucine zwitterion [periplasm] => hydron [cytosol] + L-leucine zwitterion [cytosol]
   Genes: ECAGCDON_00301

270. L-methionine transport via ABC system (periplasm)
   ATP(4-) [cytosol] + H2O [cytosol] + L-methionine [periplasm] => ADP(3-) [cytosol] + hydron [cytosol] + L-methionine [cytosol] + phosphate [cytosol]
   Genes: ECAGCDON_00192 and ECAGCDON_00191 and ECAGCDON_00193

271. L-methionine tranport out via proton antiport (periplasm)
   hydron [periplasm] + L-methionine [cytosol] => hydron [cytosol] + L-methionine [periplasm]
   Genes: ECAGCDON_01711 or ECAGCDON_04068

272. L-serine via sodium symport (periplasm)
   sodium(1+) [periplasm] + L-serine [periplasm] => sodium(1+) [cytosol] + L-serine [cytosol]
   Genes: ECAGCDON_03001

273. L-serine export via facilitated transport
   L-serine [cytosol] => L-serine [periplasm]
   Genes: ECAGCDON_01443

274. L-serine reversible transport via proton symport (periplasm)
   hydron [periplasm] + L-serine [periplasm] => hydron [cytosol] + L-serine [cytosol]
   Genes: ECAGCDON_02714 or ECAGCDON_03026

275. L-isoleucine transport via ABC system (periplasm)
   ATP(4-) [cytosol] + H2O [cytosol] + L-isoleucine zwitterion [periplasm] => ADP(3-) [cytosol] + hydron [cytosol] + L-isoleucine zwitterion [cytosol] + phosphate [cytosol]
   Genes: ECAGCDON_03364 and ECAGCDON_03363 and ECAGCDON_03368 and ECAGCDON_03365 and ECAGCDON_03362

276. L-isoleucine transport out via proton antiport (periplasm)
   hydron [periplasm] + L-isoleucine zwitterion [cytosol] => hydron [cytosol] + L-isoleucine zwitterion [periplasm]
   Genes: ECAGCDON_04068

277. L-isoleucine reversible transport via proton symport (periplasm)
   hydron [periplasm] + L-isoleucine zwitterion [periplasm] => hydron [cytosol] + L-isoleucine zwitterion [cytosol]
   Genes: ECAGCDON_00301

278. spermidine transport via ABC system (periplasm), EC 3.6.3.31
   ATP(4-) [cytosol] + H2O [cytosol] + spermidine(3+) [periplasm] => ADP(3-) [cytosol] + hydron [cytosol] + phosphate [cytosol] + spermidine(3+) [cytosol]
   Genes: (ECAGCDON_01023 and ECAGCDON_01025 and ECAGCDON_01024 and ECAGCDON_01026) or (ECAGCDON_01354 and ECAGCDON_01353 and ECAGCDON_01352 and ECAGCDON_01351)

279. spermidine transport out via proton antiport (periplasm)
   hydron [periplasm] + spermidine(3+) [cytosol] => hydron [cytosol] + spermidine(3+) [periplasm]
   Genes: ECAGCDON_01510 and ECAGCDON_01509

280. Reduced glutathione via ABC system (periplasm)
   ATP(4-) [cytosol] + glutathionate(1-) [periplasm] + H2O [cytosol] => ADP(3-) [cytosol] + glutathionate(1-) [cytosol] + hydron [cytosol] + phosphate [cytosol]
   Genes: ECAGCDON_00732 and ECAGCDON_00731 and ECAGCDON_00730 and ECAGCDON_00733

281. glutathione export via ABC system (cytoplasm to periplasm)
   ATP(4-) [cytosol] + glutathionate(1-) [cytosol] + H2O [cytosol] => ADP(3-) [cytosol] + glutathionate(1-) [periplasm] + hydron [cytosol] + phosphate [cytosol]
   Genes: ECAGCDON_00787 and ECAGCDON_00788

282. glycine transport in via sodium symport (periplasm)
   glycine [periplasm] + sodium(1+) [periplasm] => glycine [cytosol] + sodium(1+) [cytosol]
   Genes: ECAGCDON_00006

283. glycine transport via facillitated diffusion
   glycine [cytosol] <=> glycine [periplasm]
   Genes: ECAGCDON_03847

284. glycine transport in via proton symport (periplasm)
   glycine [periplasm] + hydron [periplasm] => glycine [cytosol] + hydron [cytosol]
   Genes: ECAGCDON_01714 or ECAGCDON_04137

285. beta-alanine transport in via proton symport (periplasm)
   beta-alanine [periplasm] + hydron [periplasm] => beta-alanine [cytosol] + hydron [cytosol]
   Genes: ECAGCDON_04137

286. D-alanine transport in via proton symport (periplasm)
   D-alanine [periplasm] + hydron [periplasm] => D-alanine [cytosol] + hydron [cytosol]
   Genes: ECAGCDON_04137

287. L-galactonate transport via proton symport (periplasm)
   L-galactonate [periplasm] + hydron [periplasm] => L-galactonate [cytosol] + hydron [cytosol]
   Genes: ECAGCDON_04287

288. thymine transport out via proton antiport (periplasm)
   hydron [periplasm] + thymine [cytosol] => hydron [cytosol] + thymine [periplasm]

289. ethanolamine transport in via proton symport
   ethanolaminium(1+) [periplasm] + hydron [periplasm] => ethanolaminium(1+) [cytosol] + hydron [cytosol]

290. L-alanyl-L-glutamate transport in via proton symport (periplasm)
   L-alanyl-L-glutamate(1-) [periplasm] + hydron [periplasm] => L-alanyl-L-glutamate(1-) [cytosol] + hydron [cytosol]
   Genes: ECAGCDON_01546 or ECAGCDON_03405 or ECAGCDON_04057 or ECAGCDON_00609

291. L-alanyl-D-glutamate transport in via proton symport (periplasm)
   L-alanyl-D-glutamate(1-) [periplasm] + hydron [periplasm] => L-alanyl-D-glutamate(1-) [cytosol] + hydron [cytosol]
   Genes: ECAGCDON_00609 or ECAGCDON_01546 or ECAGCDON_03405 or ECAGCDON_04057

292. Biotin transport via proton symport (periplasm)
   biotinate [periplasm] + hydron [periplasm] => biotinate [cytosol] + hydron [cytosol]

293. D-tartrate transport via proton symport (3 H) (periplasm)
   3 hydron [periplasm] + D-tartrate(2-) [periplasm] => 3 hydron [cytosol] + D-tartrate(2-) [cytosol]
   Genes: ECAGCDON_04049

294. quorum signal AI-2 exporter
   (2R,4S)-2-methyltetrahydrofuran-2,3,3,4-tetrol [cytosol] => (2R,4S)-2-methyltetrahydrofuran-2,3,3,4-tetrol [periplasm]
   Genes: ECAGCDON_01511

295. autoinducer-2 ABC transporter
   ATP(4-) [cytosol] + H2O [cytosol] + (2R,4S)-2-methyltetrahydrofuran-2,3,3,4-tetrol [periplasm] => ADP(3-) [cytosol] + hydron [cytosol] + (2R,4S)-2-methyltetrahydrofuran-2,3,3,4-tetrol [cytosol] + phosphate [cytosol]
   Genes: ECAGCDON_01426 and ECAGCDON_01423 and ECAGCDON_01425 and ECAGCDON_01424

296. cholate transport via proton antiport
   Cholate c [cytosol] + hydron [periplasm] => Cholate c [periplasm] + hydron [cytosol]
   Genes: ECAGCDON_04269

297. 4-hydroxybenzoate transport out via antiporter
   4-hydroxybenzoate [cytosol] + hydron [periplasm] => 4-hydroxybenzoate [periplasm] + hydron [cytosol]
   Genes: ECAGCDON_03148 and ECAGCDON_03149

298. uric acid transporter
   hydron [periplasm] + 7H-purine-2,6,8-triol [periplasm] => hydron [cytosol] + 7H-purine-2,6,8-triol [cytosol]
   Genes: ECAGCDON_02806

299. cytosine transport in via proton symport (periplasm)
   cytosine [periplasm] + hydron [periplasm] => cytosine [cytosol] + hydron [cytosol]
   Genes: GAP

300. Cyanate transport via proton symport (periplasm)
   cyanate [periplasm] + hydron [periplasm] => cyanate [cytosol] + hydron [cytosol]
   Genes: GAP

301. S-methylmethionine permease (periplasm)
   hydron [periplasm] + S-methyl-L-methionine [periplasm] => hydron [cytosol] + S-methyl-L-methionine [cytosol]
   Genes: GAP

Subsystem: Transport, Inner Membrane